One subsystem of iAO358 (areias03/tmCOM), a genome-scale metabolic model of an organism or community that the file does not name: 4 reactions.

- ATP + L-glutamate -> ADP + L-gamma-glutamyl 5-phosphate in the cytoplasm. proB, no gene assigned.
- H(+) + NADPH + L-gamma-glutamyl 5-phosphate <-> NADP(+) + L-glutamate 5-semialdehyde + phosphate in the cytoplasm. proA, no gene assigned.
- L-glutamate 5-semialdehyde <-> 1-pyrroline-5-carboxylate in the cytoplasm. chem, no gene assigned.
- H(+) + 1-pyrroline-5-carboxylate + NADPH <-> L-proline + NADP(+) in the cytoplasm. proC, no gene assigned.

Subsystem: Proline metabolism